Bifidobacterium_pseudolongum (ChildrenGutMicrobialGEMs): Amino sugar and nucleotide sugar metabolism
Organism: Bifidobacterium pseudolongum
7 reactions.

- D-Glucosamine1-phosphate + Acetyl-CoA -> H+ + CoA + N-Acetyl-D-glucosamine1-phosphate in the cyrosol. Acetyl-CoA:D-glucosamine-1-phosphate N-acetyltransferase (EC 2.3.1.157), no gene assigned.
- N-Acetyl-D-glucosamine1-phosphate + UTP <-> PPi + UDP-N-acetylglucosamine in the cyrosol. UTP:N-acetyl-alpha-D-glucosamine-1-phosphate uridylyltransferase (EC 2.7.7.23), no gene assigned.
- Phosphoenolpyruvate + UDP-N-acetylglucosamine <-> H+ + Phosphate + UDP-N-acetylglucosamine enolpyruvate in the cyrosol. Phosphoenolpyruvate:UDP-N-acetyl-D-glucosamine (EC 2.5.1.7), no gene assigned.
- NADP + UDP-MurNAc <-> H+ + NADPH + UDP-N-acetylglucosamine enolpyruvate in the cyrosol. UDP-N-acetylmuramate:NADP+ oxidoreductase (EC 1.1.1.158), no gene assigned.
- UDP-N-acetylglucosamine <-> UDP-N-acetyl-D-galactosamine in the cyrosol. UDP-N-acetyl-D-glucosamine 4-epimerase (EC 5.1.3.2), no gene assigned.
- D-Glucosamine1-phosphate <-> D-Glucosamine phosphate in the cyrosol. D-Glucosamine 1-phosphate 1,6-phosphomutase (EC 5.4.2.10), no gene assigned.
- H2O + Chitobiose -> 2 N-Acetyl-D-glucosamine in the cyrosol. Hexosaminidase (EC 3.2.1.52), no gene assigned.